De Novo Triacylglycerol Biosynthesis TG(8:0/8:0/19:0) (SMP0101235, PW102275)

Organism: Mus musculus
Category: Metabolic
Propagated by homology from PW027776

Steps:
1. NADH + Dihydroxyacetone phosphate + Hydrogen Ion => NAD + Glycerol 3-phosphate; catalysed by Glycerol-3-phosphate dehydrogenase [NAD(+)], cytoplasmic (Gpd1)
2. Octanoyl-CoA + Glycerol 3-phosphate => Coenzyme A + LPA(8:0/0:0); catalysed by Glycerol-3-phosphate acyltransferase 1, mitochondrial (Gpam)
3. Transport: LPA(8:0/0:0) [Mitochondrial Outer Membrane] => LPA(8:0/0:0) [Endoplasmic Reticulum Membrane]
4. LPA(8:0/0:0) + Octanoyl-CoA => Coenzyme A + PA(8:0/8:0); catalysed by 1-acyl-sn-glycerol-3-phosphate acyltransferase beta (Agpat2)
5. PA(8:0/8:0) + Water => DG(8:0/8:0/0:0) + Phosphate; catalysed by Phosphatidate phosphatase LPIN1 (Lpin1)
6. Nonadecanoyl-CoA + DG(8:0/8:0/0:0) => Coenzyme A + TG(8:0/8:0/19:0); catalysed by Diacylglycerol O-acyltransferase 1 (Dgat1)

Linked pathways:
Glycolysis via Dihydroxyacetone phosphate

Proteins:
Diacylglycerol O-acyltransferase 1 (Dgat1, Q9Z2A7); Glycerol-3-phosphate acyltransferase 1, mitochondrial (Gpam, Q61586); Phosphatidate phosphatase LPIN1 (Lpin1, Q91ZP3); 1-acyl-sn-glycerol-3-phosphate acyltransferase beta (Agpat2, Q8K3K7); Glycerol-3-phosphate dehydrogenase [NAD(+)], cytoplasmic (Gpd1, P13707)

Metabolites:
Coenzyme A; DG(8:0/8:0/0:0); Dihydroxyacetone phosphate; Glycerol 3-phosphate; Hydrogen Ion; LPA(8:0/0:0); NAD; NADH; Nonadecanoyl-CoA; Octanoyl-CoA; PA(8:0/8:0); Phosphate; TG(8:0/8:0/19:0); Water

Description:
A triglyceride (TG, triacylglycerol, TAG, or triacylglyceride) is an ester derived from glycerol and three fatty acids. Triglycerides are the main constituents of body fat in humans and other animals, as well as vegetable fat. They are also present in the blood to enable the bidirectional transference of adipose fat and blood glucose from the liver, and are a major component of human skin oils (Wikipedia). De novo biosynthesis of triglycerides is also known as the phosphatidic acid pathway, and it is mainly associated with the liver and adipose tissue. All membrane-localized enzymes are coloured dark green in the image. First, dihydroxyacetone phosphate (or glycerone phosphate) from glycolysis is used by the cytosolic enzyme glycerol-3-phosphate dehydrogenase [NAD(+)] to synthesize sn-glycerol 3-phosphate. Second, the mitochondrial outer membrane enzyme glycerol-3-phosphate acyltransferase esterifies an acyl-group to the sn-1 position of sn-glycerol 3-phosphate to form 1-acyl-sn-glycerol 3-phosphate (lysophosphatidic acid or LPA). The next three steps are localized to the endoplasmic reticulum membrane. The enzyme 1-acyl-sn-glycerol-3-phosphate acyltransferase converts LPA into phosphatidic acid (1,2-diacyl-sn-glycerol 3-phosphate) by esterifying an acyl-group to the sn-2 position of the glycerol backbone. Next, magnesium-dependent phosphatidate phosphatase catalyzes the conversion of phosphatidic acid into diacylglycerol. Last, the enzyme diacylglycerol O-acyltransferase synthesizes triacylglycerol from diacylglycerol and a fatty acyl-CoA.

References:
PMID 8944226